One subsystem of ec3HP (hongzhonglu/Unified_Yeast_GEMs_Database), a genome-scale metabolic model of Saccharomyces cerevisiae S288C: 14 reactions and 13 genes.
The model file names no subsystems; reactions are grouped by the subsystem or pathway that their identifiers have in BiGG, VMH, KEGG or MetaCyc, so a group may be only a fragment of its pathway.

1. 5-aminolevulinate synthase (No1)
   H+ [mitochondrion] + L-glycine [mitochondrion] + succinyl-CoA [mitochondrion] + 0.000422155 prot_P09950 [cytoplasm] → 5-aminolevulinate [mitochondrion] + CO2 [mitochondrion] + CoA [mitochondrion]
   Genes: HEM1 [YDR232W]

2. glutamyl-tRNA synthetase (No1)
   ATP + L-glutamate + tRNA(Glu) + 0.00019984 prot_P46655 → AMP + diphosphate + Glu-tRNA(Glu)  (cytoplasm)
   Genes: GUS1 [YGL245W]

3. glutamyl-tRNA synthetase (No1)
   ATP [mitochondrion] + L-glutamate [mitochondrion] + tRNA(Glu) [mitochondrion] + 0.00019984 prot_P48525 [cytoplasm] → AMP [mitochondrion] + diphosphate [mitochondrion] + Glu-tRNA(Glu) [mitochondrion]
   Genes: MSE1 [YOL033W]

4. porphobilinogen synthase (No1)
   2 5-aminolevulinate + 0.000224467 prot_P05373 → H+ + 2 H2O + porphobilinogen  (cytoplasm)
   Genes: HEM2 [YGL040C]

5. hydroxymethylbilane synthase (No1)
   H2O + 4 porphobilinogen + 0.00444444 prot_P28789 → 4 ammonium + preuroporphyrinogen  (cytoplasm)
   Genes: HEM3 [YDL205C]

6. uroporphyrinogen-III synthase (No1)
   preuroporphyrinogen + 3.1211e-07 prot_P06174 → H2O + uroporphyrinogen III  (cytoplasm)
   Genes: HEM4 [YOR278W]

7. uroporphyrinogen decarboxylase (uroporphyrinogen III) (No1)
   4 H+ + uroporphyrinogen III + 0.0124938 prot_P32347 → 4 CO2 + coproporphyrinogen III  (cytoplasm)
   Genes: HEM12 [YDR047W]

8. coproporphyrinogen oxidase (O2 required) (No1)
   coproporphyrinogen III + 2 H+ + oxygen + 0.0163399 prot_P11353 → 2 CO2 + 2 H2O + protoporphyrinogen  (cytoplasm)
   Genes: HEM13 [YDR044W]

9. uroporphyrinogen methyltransferase (No1)
   2 S-adenosyl-L-methionine + uroporphyrinogen III + 7.30994e-06 prot_P36150 → H+ + precorrin-2 + 2 S-adenosyl-L-homocysteine  (cytoplasm)
   Genes: MET1 [YKR069W]

10. sirohydrochlorin dehydrogenase (No1)
   NAD + precorrin-2 + 1.20217e-05 prot_P15807 → H+ + NADH + sirohydrochlorin  (cytoplasm)
   Genes: MET8 [YBR213W]

11. sirohydrochlorin ferrochetalase (No1)
   iron(2+) + sirohydrochlorin + 1.20217e-05 prot_P15807 → 3 H+ + siroheme  (cytoplasm)
   Genes: MET8 [YBR213W]

12. protoporphyrinogen oxidase (No1)
   3 oxygen [mitochondrion] + 2 protoporphyrinogen [mitochondrion] + 0.000126839 prot_P40012 [cytoplasm] → 6 H2O [mitochondrion] + 2 protoporphyrin [mitochondrion]
   Genes: HEM14 [YER014W]

13. ferrochelatase (No1)
   iron(2+) [mitochondrion] + protoporphyrin [mitochondrion] + 0.000925926 prot_P16622 [cytoplasm] → ferroheme b [mitochondrion] + 2 H+ [mitochondrion]
   Genes: HEM15 [YOR176W]

14. Heme O synthase (No1)
   farnesyl diphosphate [mitochondrion] + ferroheme b [mitochondrion] + H2O [mitochondrion] + 8.41751e-05 prot_P21592 [cytoplasm] → diphosphate [mitochondrion] + heme o [mitochondrion]
   Genes: COX10 [YPL172C]

Genes: HEM1, HEM13, HEM15, GUS1, MSE1, COX10, HEM3, HEM2, HEM14, MET8, HEM12, MET1, HEM4

Subsystem: Porphyrin and chlorophyll metabolism